# Cardiolipin Biosynthesis CL(i-12:0/i-12:0/23:0/i-24:0) (SMP0554123)

Organism: Bos taurus
Category: Metabolite Pathway / Metabolic
Propagated by homology from SMP0376005

## Summary
Cardiolipin (CL) is an important component of the inner mitochondrial membrane where it constitutes about 20% of the total lipid composition. It is essential for the optimal function of numerous enzymes that are involved in mitochondrial energy metabolism (Wikipedia). Cardiolipin biosynthesis occurs mainly in the mitochondria, but there also exists an alternative synthesis route for CDP-diacylglycerol that takes place in the endoplasmic reticulum. This second route may supplement this pathway. All membrane-localized enzymes are coloured dark green in the image. First, dihydroxyacetone phosphate (or glycerone phosphate) from glycolysis is used by the cytosolic enzyme glycerol-3-phosphate dehydrogenase [NAD(+)] to synthesize sn-glycerol 3-phosphate. Second, the mitochondrial outer membrane enzyme glycerol-3-phosphate acyltransferase esterifies an acyl-group to the sn-1 position of sn-glycerol 3-phosphate to form 1-acyl-sn-glycerol 3-phosphate (lysophosphatidic acid or LPA). Third, the enzyme 1-acyl-sn-glycerol-3-phosphate acyltransferase converts LPA into phosphatidic acid (PA or 1,2-diacyl-sn-glycerol 3-phosphate) by esterifying an acyl-group to the sn-2 position of the glycerol backbone. PA is then transferred to the inner mitochondrial membrane to continue cardiolipin synthesis. Fourth, magnesium-dependent phosphatidate cytidylyltransferase catalyzes the conversion of PA into CDP-diacylglycerol. Fifth, CDP-diacylglycerol--glycerol-3-phosphate 3-phosphatidyltransferase synthesizes phosphatidylglycerophosphate (PGP). Sixth, phosphatidylglycerophosphatase and protein-tyrosine phosphatase dephosphorylates PGP to form phosphatidylglycerol (PG). Last, cardiolipin synthase catalyzes the synthesis of cardiolipin by transferring a phosphatidyl group from a second CDP-diacylglycerol to PG. It requires a divalent metal cation cofactor.

## Reactions among these elements
1. Dihydroxyacetone phosphate + NADH => Glycerol 3-phosphate + NAD; catalyst: Glycerol-3-phosphate dehydrogenase [NAD(+)], cytoplasmic (GPD1)
2. Isododecanoyl-CoA + Glycerol 3-phosphate => Coenzyme A + LysoPA(i-12:0/0:0); catalyst: Glycerol-3-phosphate acyltransferase
3. LysoPA(i-12:0/0:0) + Isododecanoyl-CoA => PA(i-12:0/i-12:0) + Coenzyme A; catalyst: 1-Acyl-sn-glycerol-3-phosphate acyltransferase epsilon
4. Cytidine triphosphate + PA(i-12:0/i-12:0) => Pyrophosphate + CDP-DG(i-12:0/i-12:0); catalyst: Phosphatidate cytidylyltransferase 2
5. CDP-DG(i-12:0/i-12:0) + Glycerol 3-phosphate => PGP(i-12:0/i-12:0) + Cytidine monophosphate; catalyst: CDP-diacylglycerol--glycerol-3-phosphate 3-phosphatidyltransferase, mitochondrial

## Proteins
Glycerol-3-phosphate dehydrogenase [NAD(+)], cytoplasmic (GPD1, Q5EA88); Glycerol-3-phosphate dehydrogenase [NAD(+)], cytoplasmic (GPD1, Q2HJE6); Phosphatidate cytidylyltransferase 2 (CDS2, A0JNC1); CDP-diacylglycerol--glycerol-3-phosphate 3-phosphatidyltransferase, mitochondrial (PGS1, Q2KJ28); Glycerol-3-phosphate acyltransferase; 1-Acyl-sn-glycerol-3-phosphate acyltransferase epsilon; Phosphatidylglycerophosphatase and protein-tyrosine phosphatase 1; Cardiolipin synthase

## Genes in the diagram
GPAM, AGPAT4, PTPMT1, CRLS1

## Metabolites
CDP-DG(i-12:0/i-12:0); Coenzyme A; Cytidine monophosphate; Cytidine triphosphate; Dihydroxyacetone phosphate; Glycerol 3-phosphate; Hydrogen Ion; Isododecanoyl-CoA; LysoPA(i-12:0/0:0); NAD; NADH; PA(i-12:0/i-12:0); PG(16:0/16:0); PGP(i-12:0/i-12:0); Phosphate; Pyrophosphate; Water

## References
PMID 16305752, PMID 16276094, PMID 19393038